Fructose and mannose metabolism in Lentilactobacillus kefiri DSM 20587 = JCM 5818
Subsystem of Lactobacillus kefiri DSM 20587 = JCM 5818 (Tjmoutinho/Lactobacillus), a genome-scale metabolic model of Lentilactobacillus kefiri DSM 20587 = JCM 5818. It holds 5 reactions and 9 genes.
The model file names no subsystems; reactions are grouped by the subsystem or pathway that their identifiers have in BiGG, VMH, KEGG or MetaCyc, so a group may be only a fragment of its pathway.

- ATP + D-Glyceraldehyde <=> ADP + H+ + Glyceraldehyde3-phosphate in the cytosol. ATP:D-glyceraldehyde 3-phosphotransferase (EC 2.7.1.28), encoded by 1423764_._4_._peg_._630 or 1423764_._4_._peg_._631.
- NAD + Sorbitol <=> NADH + H+ + D-Fructose in the cytosol. D-Glucitol:NAD+ 2-oxidoreductase (EC 1.1.1.124, 1.1.1.138, 1.1.1.14), encoded by 1423764_._4_._peg_._2949.
- ATP + D-Fructose <=> ADP + H+ + D-fructose-1-phosphate in the cytosol. ATP:D-fructose 1-phosphotransferase (EC 2.7.1.3), encoded by 1423764_._4_._peg_._3014 or 1423764_._4_._peg_._3015.
- ATP + D-fructose-1-phosphate <=> ADP + H+ + D-fructose-1,6-bisphosphate in the cytosol. ATP:D-fructose-1-phosphate 6-phosphotransferase (EC 2.7.1.56), encoded by 1423764_._4_._peg_._1624.
- L-Rhamnulose 1-phosphate <=> Glycerone-phosphate + L-Lactaldehyde in the cytosol. L-Rhamnulose-1-phosphate lactaldehyde-lyase (EC 4.1.2.19), encoded by 1423764_._4_._peg_._1475 or 1423764_._4_._peg_._223 or 1423764_._4_._peg_._224.

Genes: 1423764_._4_._peg_._630, 1423764_._4_._peg_._631, 1423764_._4_._peg_._1624, 1423764_._4_._peg_._3014, 1423764_._4_._peg_._3015, 1423764_._4_._peg_._2949, 1423764_._4_._peg_._1475, 1423764_._4_._peg_._223, 1423764_._4_._peg_._224